candida_albicans (mohammadmirhakkak/Candida-albicans-microbiome-interaction), a genome-scale metabolic model of Candida albicans: subsystems with one or two reactions
The model file names no subsystems; reactions are grouped by the subsystem or pathway that their identifiers have in BiGG, VMH, KEGG or MetaCyc, so a group may be only a fragment of its pathway.

Sulfur metabolism
- H2O + oxygen + methanethiol <=> H2O2 + formaldehyde + H2S in the cytosol. Methanethiol:oxygen oxidoreductase, no gene assigned.
- CN- + thiosulfate <=> sulfite + thiocyanate in the cytosol. thiosulfate:cyanide sulfurtranserase, encoded by CAALFM_C209960WA.

hypusine biosynthesis
- NADH + Dehydrospermidine => NAD(+) + spermidine in the cytosol. spermidine:NAD+ oxidoreductase, no gene assigned.

Linoleic acid metabolism
- NADPH + oxygen + linoleate => H2O + NADP(+) + 12(13)-EpOME in the cytosol. linoleate epoxidase, encoded by (COQ6 [CAALFM_C103550CA] and CAALFM_C501290CA) or (DIT2 [CAALFM_CR04630CA] and DIT1 [CAALFM_CR04640WA]).
- NADPH + oxygen + linoleate => H2O + NADP(+) + 9(10)-EpOME in the cytosol. rxn04861, encoded by (COQ6 [CAALFM_C103550CA] and CAALFM_C501290CA) or (DIT2 [CAALFM_CR04630CA] and DIT1 [CAALFM_CR04640WA]).

L-tryptophan degradation XI (mammalian, via kynurenine)
- H2O + kynurenic acid => 4-(2-Aminophenyl)-2,4-dioxobutanoate in the cytosol. rxn02467, no gene assigned.
- H2O + xanthurenate <=> 4-(2-amino-3-hydroxyphenyl)-2,4-dioxobutanoate in the cytosol. rxn02780, no gene assigned.

orcinol degradation
- NADH + oxygen + orcinol <=> H2O + NAD(+) + 2,3,5-trihydroxytoluene in the cytosol. orcinol,NADH:oxygen oxidoreductase (2-hydroxylating), no gene assigned.
- H2O + acetylpyruvate <=> pyruvate + acetate in the cytosol. 2,4-dioxopentanoate acetylhydrolase;; Acetylpyruvate acetylhydrolase, no gene assigned.

molybdenum cofactor biosynthesis
- ATP + H2Dtpp-mP <=> diphosphate + Adenylated molybdopterin in the cytosol. ATP:molybdopterin adenylyltransferase, no gene assigned.
- molybdate + Adenylated molybdopterin <=> H2O + AMP + Molybdenum cofactor in the cytosol. adenylyl-molybdopterin:molybdate molybdate transferase (AMP-forming), no gene assigned.

Nitrotoluene degradation
- H2O + 2,4-Diamino-6-hydroxylaminotoluene => 2,4-Diamino-6-nitrotoluene in the cytosol. rxn07824, no gene assigned.
- oxygen + 4 4-hydroxylamino-2,6-dinitrotoluene <=> 4 H2O + 2 2,2',6,6'-Tetranitro-4,4'-azoxytoluene in the cytosol. rxn11690, no gene assigned.

adenosylcobalamin biosynthesis II (aerobic)
- S-adenosyl-L-methionine + uroporphyrinogen III <=> S-adenosyl-L-homocysteine + precorrin-1 in the cytosol. S-adenosyl-L-methionine:uroporphyrinogen-III C-methyltransferase, encoded by MET1 [CAALFM_C202940WA].
- S-adenosyl-L-methionine + precorrin-1 <=> S-adenosyl-L-homocysteine + precorrin-2 in the cytosol. S-adenosyl-L-methionine:precorrin-1 C-methyltransferase, encoded by MET1 [CAALFM_C202940WA].

starch degradation III
- phosphate + Amylose => 2 B00001 + alpha-D-glucose 1-phosphate in the cytosol. 1,4-alpha-D-Glucan:orthophosphate alpha-D-glucosyltransferase, encoded by GPH1 [CAALFM_C700930WA].

acetyl-CoA biosynthesis II (NADP-dependent pyruvate dehydrogenase)
- NADP(+) + CoA + pyruvate => NADPH + CO2 + acetyl-CoA in the cytosol. pyruvate:NADP+ 2-oxidoreductase (CoA-acetylating), no gene assigned.

formaldehyde oxidation II (glutathione-dependent)
- NADP(+) + S-hydroxymethylglutathione => NADPH + S-formylglutathione in the cytosol. S-(hydroxymethyl)glutathione:NADP+ oxidoreductase, encoded by FDH3 [CAALFM_CR10250CA].

Lipoic acid metabolism
- Octanoyl-[acp] + Apoprotein => Acyl-carrier protein + Protein N6-(octanoyl)lysine in the cytosol. octanoyl-[acp]:protein N6-octanoyltransferase, encoded by CAALFM_C103180WA.

N-Glycan biosynthesis
- H2O + Dolichyl diphosphate => phosphate + Dolichyl phosphate in the cytosol. Dolichyl-diphosphate phosphohydrolase, encoded by CWH8 [CAALFM_C102250WA].
- UDP-N-acetyl-D-glucosamine + Dolichyl phosphate <=> UMP + N-Acetyl-D-glucosaminyldiphosphodolichol in the cytosol. UDP-N-acetyl-D-glucosamine:dolichyl-phosphate N-acetyl-D-glucosamine phosphotransferase, encoded by ALG7 [CAALFM_C207940CA].

Carbon fixation in photosynthetic organisms
- D-fructose 6-phosphate + D-glyceraldehyde 3-phosphate <=> D-xylulose 5-phosphate + D-erythrose 4-phosphate in the cytosol. D-Fructose 6-phosphate:D-glyceraldehyde-3-phosphate glycolaldehyde, encoded by TKL1 [CAALFM_C108320WA].

propene degradation
- NADP(+) + acetoacetate + coenzyme M <=> NADPH + CO2 + 2-oxopropyl-CoM in the cytosol. 2-mercaptoethanesulfonate,acetoacetate:NADP+ oxidoreductase (decarboxylating), no gene assigned.

sulfur oxidation II (Fe+3-dependent)
- 3 glutathione + Sulfur <=> 3 S-sulfanylglutathione in the cytosol. R08677, no gene assigned.

salinosporamide A biosynthesis
- S-adenosyl-L-methionine + chloride <=> L-methionine + 5'-deoxy-5'-chloroadenosine in the cytosol. S-adenosyl-L-methionine:chloride adenosyltransferase, no gene assigned.

Zeatin biosynthesis
- AMP + dimethylallyl diphosphate <=> diphosphate + iPMP in the cytosol. 2-Isopentenyl-diphosphate:AMP delta2-isopentenyltransferase, no gene assigned.

spermine and spermidine degradation I
- H2O + oxygen + N(1)-acetylspermine <=> H2O2 + spermidine + 3-acetamidopropanal in the cytosol. N1-acetylspermine:oxygen oxidoreductase (3-acetamidopropanal-forming), encoded by CAALFM_C402040WA or CBP1 [CAALFM_CR09270CA].
- H2O + oxygen + N1-acetylspermidine <=> H2O2 + putrescine + 3-acetamidopropanal in the cytosol. N1-acetylspermidine:oxygen oxidoreductase (3-acetamidopropanal-forming), encoded by CAALFM_C402040WA or CBP1 [CAALFM_CR09270CA].

C20 prostanoid biosynthesis
- NADP(+) + prostaglandin F2alpha <=> NADPH + prostaglandin D2 in the cytosol. (5Z,13E)-(15S)-9alpha,11alpha,15-trihydroxyprosta-5,13-dienoate:NADP+ 11-oxidoreductase, no gene assigned.

flavonol biosynthesis
- 2 NADPH + 2 oxygen + (+)-dihydrokaempferol => 2 H2O + 2 NADP(+) + dihydromyricetin in the cytosol. dihydrokaempferol,NADPH:oxygen oxidoreductase, no gene assigned.

L-lysine degradation VI
- 2-oxoglutarate + L-lysine => L-glutamate + L-2-aminoadipate 6-semialdehyde in the cytosol. L-Lysine:2-oxoglutarate 6-aminotransferase, no gene assigned.

Carbon fixation pathways in prokaryotes
- diphosphate + AMP + 3-hydroxypropanoyl-CoA <=> ATP + CoA + 3-hydroxypropanoate in the cytosol. 3-hydroxypropionate:CoA ligase (AMP-forming), no gene assigned.
- NADH + fumarate => NAD(+) + succinate in the cytosol. succinate:NAD+ oxidoreductase, no gene assigned.

alliin metabolism
- H2O + 2-aminoacrylate => pyruvate + NH3 in the cytosol. 2-Aminoacrylate aminohydrolase, no gene assigned.

colanic acid building blocks biosynthesis
- GDP-4-dehydro-6-deoxy-alpha-D-mannose <=> GDP-4-dehydro-6-L-deoxygalactose in the cytosol. rxn04865, no gene assigned.

superpathway of seleno-compound metabolism
- O-acetyl-L-serine + hydrogen selenide <=> acetate + selenocysteine in the cytosol. O3-Acetyl-L-serine acetate-lyase (adding hydrogen sulfide), encoded by MET15 [CAALFM_C400200CA] or CAALFM_C602960WA or CAALFM_C704210CA.

mannitol degradation II
- NADH + D-Mannose => NAD(+) + D-mannitol in the cytosol. mannitol:NAD+ 1-oxidoreductase, no gene assigned.

lactose degradation II
- H2O + 3'-ketolactose => beta-D-glucose + 3-keto-beta-D-galactose in the cytosol. 3-Ketolactose galactohydrolase, no gene assigned.

Taurine and hypotaurine metabolism
- sulfite + acetylphosphate => phosphate + sulfoacetaldehyde in the cytosol. acetyl-phosphate:sulfite S-acetyltransferase (acyl-phosphate hydrolysing, 2-oxoethyl-forming), no gene assigned.
- taurine + (5-L-Glutamyl)-peptide <=> peptide + 5-Glutamyl-taurine in the cytosol. (5-Glutamyl)-peptide:amino-acid 5-glutamyltransferase, encoded by CIS2 [CAALFM_C100550WA] or ECM38 [CAALFM_C403540CA].

glutathione amide metabolism
- NAD(+) + 2 Glutathione amide <=> NADH + Glutathione amide disulfide in the cytosol. glutathione amide:NAD+ oxidoreductase, no gene assigned.

rutin degradation
- oxygen + quercetin => carbon monoxide + 2-(3,4-dihydroxybenzoyloxy)-4,6-dihydroxybenzoic acid in the cytosol. quercetin:oxygen 2,3-oxidoreductase (decyclizing), no gene assigned.

D-carnitine degradation I
- NAD(+) + D-carnitine <=> NADH + 3-dehydrocarnitine in the cytosol. (S)-Carnitine:NAD+ oxidoreductase, no gene assigned.

Folate biosynthesis
- NADP(+) + H4MPT <=> NADPH + dihydromethanopterin in the cytosol. 5,6,7,8-tetrahydromethanopterin 5,6-oxidoreductase, no gene assigned.
- 7,8-dihydroneopterin 3'-triphosphate <=> PPPi + 6-(1,2-Dioxopropyl)-5,6,7,8-tetrahydropterin in the cytosol. 2-amino-4-hydroxy-6-(erythro-1,2,3-trihydroxypropyl) dihydropteridine triphosphate lyase, no gene assigned.

Puromycin biosynthesis
- S-adenosyl-L-methionine + N-acetyl-O-demethylpuromycin <=> S-adenosyl-L-homocysteine + N-acetylpuromycin in the cytosol. N-acetyl-O-demethylpuromycin O-methyltransferase, no gene assigned.
- H2O + N-acetylpuromycin <=> acetate + puromycin in the cytosol. N-acetylpuromycin N-acetylhydrolase, no gene assigned.

Biosynthesis of siderophore group nonribosomal peptides
- H2O + isochorismate <=> pyruvate + 2,3-dihydroxy-2,3-dihydrobenzoate in the cytosol. Isochorismate pyruvate-hydrolase, no gene assigned.
- NAD(+) + 2,3-dihydroxy-2,3-dihydrobenzoate => NADH + 2,3-dihydroxybenzoate in the cytosol. 2,3-dihydro-2,3-dihydroxybenzoate:NAD+ oxidoreductase, no gene assigned.

mycothiol biosynthesis
- acetyl-CoA + 1-O-[2-(L-Cysteinamido)-2-deoxy-alpha-D-glucopyranosyl]-1D-myo-inositol <=> CoA + 1-D-myo-inosityl-2-(N-acetylcysteinyl)amido-2-deoxy-alpha-D-glucopyranoside in the cytosol. acetyl-CoA:desacetylmycothiol N-acetyltransferase, no gene assigned.

arsenate detoxification I (glutaredoxin)
- S-adenosyl-L-methionine + arsenite <=> S-adenosyl-L-homocysteine + methylarsonate in the cytosol. S-adenosyl-L-methionine:arsenite As-methyltransferase, no gene assigned.

Caprolactam degradation
- NADPH + 6-oxohexanoate => NADP(+) + 6-hydroxyhexanoate in the cytosol. 6-Hydroxyhexanoate:NADP+ oxidoreductase, encoded by CAALFM_C602480WA.
- H2O + NADP(+) + 6-oxohexanoate => NADPH + adipate in the cytosol. 6-Oxohexanoate:NADP oxidoreductase, no gene assigned.

NADH repair
- ATP + (S)-NADHX => NADH + ADP + phosphate in the cytosol. (6S)-6beta-hydroxy-1,4,5,6-tetrahydronicotinamide-adenine dinucleotide hydro-lyase (ATP-hydrolysing, NADH-forming), encoded by CAALFM_C602030CA.

Methane metabolism
- D-fructose 1,6-bisphosphate <=> Glycerone phosphate + D-glyceraldehyde 3-phosphate in the cytosol. D-Fructose-1,6-bisphosphate D-glyceraldehyde-3-phosphate-lyase, encoded by FBA1 [CAALFM_C401750CA].
- L-serine + H4MPT <=> H2O + glycine + 5,10-methylene-tetrahydromethanopterin in the cytosol. 5,10-methylenetetrahydromethanopterin:glycine hydroxymethyltransferase, encoded by SHM1 [CAALFM_C703330CA] or SHM2 [CAALFM_C603760CA].

L-asparagine degradation III (mammalian)
- H2O + N4-(beta-N-acetyl-D-glucosaminyl)-L-asparagine => L-aspartate + N-acetyl-beta-glucosaminylamine in the cytosol. N4-(beta-N-Acetyl-D-glucosaminyl)-L-asparagine amidohydrolase, no gene assigned.

Biosynthesis of ansamycins
- sedoheptulose 7-phosphate + 1-deoxy-1-imino-D-erythrose 4-phosphate => D-ribose 5-phosphate + 3-amino-3-deoxy-D-fructose 6-phosphate in the cytosol. sedoheptulose-7-phosphate:D-glyceraldehyde-3-phosphate, encoded by TKL1 [CAALFM_C108320WA].

Brassinosteroid biosynthesis
- NADPH + campest-4-en-3-one <=> NADP(+) + (5alpha)-campestan-3-one in the cytosol. 5alpha-campestan-3-one:NADP+ delta4-oxidoreductase, no gene assigned.
- NADPH + (22alpha)-hydroxy-campest-4-en-3-one <=> NADP(+) + (22S,24R)-22-hydroxy-5alpha-ergostan-3-one in the cytosol. 22alpha-hydroxy-5alpha-campestan-3-one:NADP+ delta4-oxidoreductase, no gene assigned.

homospermidine biosynthesis
- putrescine + spermidine <=> trimethylenediamine + sym-homospermidine in the cytosol. Spermidine:putrescine 4-aminobutyltransferase (propane-1,3-diamine-forming), no gene assigned.

hydrogen oxidation II (aerobic, NAD)
- NAD(+) + H2 => NADH in the cytosol. hydrogen:NAD+ oxidoreductase, no gene assigned.

glycine betaine biosynthesis IV (from glycine)
- S-adenosyl-L-methionine + sarcosine <=> S-adenosyl-L-homocysteine + N,N-dimethylglycine in the cytosol. S-adenosyl-L-methionine:sarcosine N-methyltransferase, no gene assigned.
- S-adenosyl-L-methionine + N,N-dimethylglycine => S-adenosyl-L-homocysteine + glycine betaine in the cytosol. S-adenosyl-L-methionine:N,N-dimethylglycine N-methyltransferase, no gene assigned.

Streptomycin biosynthesis
- D-glucose 6-phosphate => 1D-myo-inositol 3-phosphate in the cytosol. 1D-myo-inositol-3-phosphate lyase (isomerizing), encoded by INO1 [CAALFM_CR10100CA].

superpathway of branched chain amino acid biosynthesis
- NADPH + (2S)-2-hydroxy-2-methyl-3-oxobutanoate => NADP(+) + (R)-2,3-dihydroxy-3-methylbutanoate in the cytosol. (R)-2,3-Dihydroxy-3-methylbutanoate:NADP+ oxidoreductase (isomerizing), encoded by ILV5 [CAALFM_C600870CA].

Valine, leucine and isoleucine biosynthesis
- 2 pyruvate => CO2 + (2S)-2-hydroxy-2-methyl-3-oxobutanoate in the cytosol. (S)-2-acetolactate pyruvate-lyase (carboxylating), encoded by ILV2 [CAALFM_C302320WA].
- (2S)-2-hydroxy-2-methyl-3-oxobutanoate <=> 3-hydroxy-3-methyl-2-oxobutanoate in the cytosol. (S)-2-Acetolactate methylmutase, encoded by ILV5 [CAALFM_C600870CA].

erythro-tetrahydrobiopterin biosynthesis I
- 2 NADPH + 6-(1,2-Dioxopropyl)-5,6,7,8-tetrahydropterin => 2 NADP(+) + tetrahydrobiopterin in the cytosol. L-threo-tetrahydrobiopterin:NADP+ oxidoreductase, no gene assigned.

lovastatin biosynthesis
- 6 H2O + 11 NADP(+) + 9 CoA + 8 CO2 + S-adenosyl-L-homocysteine + dihydromonacolin-L => 11 NADPH + S-adenosyl-L-methionine + acetyl-CoA + 8 malonyl-CoA in the cytosol. acyl-CoA:malonyl-CoA C-acyltransferase (decarboxylating, oxoacyl- and enoyl-reducing, thioester-hydrolysing), no gene assigned.

procollagen hydroxylation and glycosylation
- oxygen + 2-oxoglutarate + Procollagen L-proline <=> CO2 + succinate + Procollagen trans-3-hydroxy-L-proline in the cytosol. Procollagen-L-proline,2-oxoglutarate:oxygen oxidoreductase (3-hydroxylating), no gene assigned.

L-cysteine degradation III
- 3-mercaptopyruvate + hydrogen cyanide => pyruvate + thiocyanate in the cytosol. 3-mercaptopyruvate:cyanide sulfurtransferase, no gene assigned.

phenylmercury acetate degradation
- NADP(+) + Hg0 <=> NADPH + Hg2+ in the cytosol. Hg:NADP+ oxidoreductase, no gene assigned.

trehalose degradation V
- phosphate + alpha,alpha-Trehalose <=> alpha-D-glucose 1-phosphate + alpha-D-glucose in the cytosol. alpha,alpha-trehalose:phosphate alpha-D-glucosyltransferase, no gene assigned.

superoxide radicals degradation
- 6 O2- <=> 8 H2O + oxygen + H2O2 in the cytosol. Superoxide:superoxide oxidoreductase, encoded by SOD1 [CAALFM_C402320CA] or SOD3 [CAALFM_C700110WA] or SOD2 [CAALFM_C101520CA] or SOD4 [CAALFM_C200660CA] or SOD6 [CAALFM_C200240CA] or SOD5 [CAALFM_C200680CA].

guaiacol biosynthesis
- S-adenosyl-L-homocysteine + guaiacol => S-adenosyl-L-methionine + catechol in the cytosol. S-Adenosyl-L-methionine:catechol O-methyltransferase, encoded by CAALFM_C704280CA.

cyanurate degradation
- H2O + cyanurate <=> CO2 + biuret in the cytosol. cyanuric acid amidohydrolase, no gene assigned.

N-methyl-Δ1-pyrrolinium cation biosynthesis
- H2O + oxygen + N-methylputrescine => H2O2 + NH3 + N-methylaminobutanal in the cytosol. N-methylputrescine oxidase, encoded by AMO1 [CAALFM_C203120WA] or AMO2 [CAALFM_C206700WA].

phosphopantothenate biosynthesis II
- NADP(+) + (R)-pantolactone <=> NADPH + 2-dehydropantolactone in the cytosol. (R)-pantolactone:NADP+ oxidoreductase, no gene assigned.

L-cysteine biosynthesis III (from L-homocysteine)
- L-cystathionine <=> L-cysteine + 2-Aminobut-2-enoate in the cytosol. L-cystathionine cysteine-lyase, encoded by CYS3 [CAALFM_CR08340WA].

superpathway of L-arginine and L-ornithine degradation
- 4-aminobutanal => H2O + 1-pyrroline in the cytosol. rxn05118, no gene assigned.

oleate beta-oxidation (isomerase-dependent, yeast)
- 3-cis-dodecenoyl-CoA <=> trans-dodec-2-enoyl-CoA in the cytosol. 3-cis-Dodecenoyl-CoA delta3-cis-delta2-trans-isomerase, encoded by CAALFM_CR08670CA or ECI1 [CAALFM_CR08690CA].

gluconeogenesis III
- H2O + D-glucose 6-phosphate <=> phosphate + D-glucose in the cytosol. D-Glucose-6-phosphate phosphohydrolase, no gene assigned.

glucosylglycerol biosynthesis
- sn-glycerol 3-phosphate + ADP-alpha-D-glucose => ADP + 2-(beta-D-glucosyl)-sn-glycerol-3-phosphate in the cytosol. ADP-glucose:sn-glycerol-3-phosphate 2-b-D-glucosyltransferase, no gene assigned.

Thiamine metabolism
- pyruvate + D-glyceraldehyde 3-phosphate <=> CO2 + 1-deoxy-D-xylulose 5-phosphate in the cytosol. 1-Deoxy-D-xylulose-5-phosphate pyruvate-lyase (carboxylating), no gene assigned.

ketogluconate metabolism
- NADP(+) + 2-Dehydro-L-idonate <=> NADPH + 2,5-didehydro-D-gluconate in the cytosol. 2-dehydro-L-idonate:NADP+ 5-oxidoreductase, no gene assigned.

homogalacturonan biosynthesis
- H2O + 3 UDP-D-galacturonate => 3 UDP + pectate in the cytosol. UDP-D-galacturonate:1,4-alpha-poly-D-galacturonate 4-alpha-D-galacturonosyltransferase, no gene assigned.

Glycosphingolipid biosynthesis - ganglio series
- H2O + D-Galactosyl-1,3-beta-N-acetyl-D-galactosaminyl-(N-acetylneuraminyl)-D-galactosyl-D-glucosyl-N-acylsphingosine <=> D-galactose + GalNAc-beta1->4(Neu5Ac-alpha2->3)Gal-beta1->4Glc-beta1->1'Cer in the cytosol. D-Galactosyl-N-acetyl-D-galactosaminyl-(N-acetylneuraminyl)-D- galactosyl-D-glucosylceramide galactohydrolase, no gene assigned.
- H2O + GalNAc-beta1->4(Neu5Ac-alpha2->3)Gal-beta1->4Glc-beta1->1'Cer <=> N-acetyl-alpha-D-galactosamine + alpha-N-Acetylneuraminyl-2,3-beta-D-galactosyl-1,4-beta-D-glucosylceramide in the cytosol. N-Acetyl-D-galactosaminyl-(N-acetylneuraminyl)-D-galactosyl-D- glucosylceramide N-acetylhexosaminohydrolase, encoded by HEX1 [CAALFM_C503610WA].

Nitrogen metabolism
- oxygen + FMNH2 + ethylnitronate => H2O + FMN + acetaldehyde + nitrite in the cytosol. ethylnitronate:oxygen 2-oxidoreductase (nitrite-forming), encoded by CAALFM_C703780CA.

Riboflavin metabolism
- NADH + 2,5-diamino-6-hydroxy-4-(5'-phosphoribosylamino)-pyrimidine <=> NAD(+) + 2,5-diamino-6-(5-phosphono)ribitylamino-4(3H)-pyrimidinone in the cytosol. 2,5-diamino-6-(5-phospho-D-ribitylamino)pyrimidin-4(3H)-one:NAD+ 1'-oxidoreductase, encoded by CAALFM_C112810WA.

pyrethrin I biosynthesis
- 2 dimethylallyl diphosphate <=> diphosphate + Chrysanthemyl diphosphate in the cytosol. dimethylallyl-diphosphate:dimethylallyl-diphosphate dimethylallyltransferase (chrysanthemyl-diphosphate-forming), no gene assigned.

S-methyl-5'-thioadenosine degradation III
- H2O + 5'-S-methyl-5'-thioadenosine <=> NH3 + S-methyl-5'-methylthioinosine in the cytosol. S-methyl-5'-thioadenosine amidohydrolase, no gene assigned.

poly(ribitol phosphate) wall teichoic acid biosynthesis I (B. subtilis)
- UDP-N-acetyl-alpha-D-mannosamine + N-acetyl-alpha-D-glucosaminyl-diphospho-ditrans,octacis-undecaprenol <=> UDP + N-acetyl-beta-D-mannosaminyl-1,4-N-acetyl-D-glucosaminyldiphosphoundecaprenol in the cytosol. UDP-N-acetyl-D-mannosamine:N-acetyl-beta-D-, no gene assigned.

8-oxo-(d)GTP detoxification I
- H2O + 8-Oxo-7,8-dihydro-2'-deoxyguanosine 5'-triphosphate <=> diphosphate + 2'-Deoxy-7,8-dihydro-8-oxo-5'-guanylate in the cytosol. 8-oxo-dGTP diphosphohydrolase, no gene assigned.

inositol diphosphates biosynthesis
- ATP + myo-inositol hexakisphosphate => ADP + 1-Diphosinositol pentakisphosphate in the cytosol. ATP:1D-myo-inositol-hexakisphosphate phosphotransferase, encoded by AFL1 [CAALFM_C500180WA].

L-glutamate degradation V (via hydroxyglutarate)
- NADH + 2-oxoglutarate => NAD(+) + 2-hydroxyglutarate in the cytosol. (S)-alpha-hydroxyglutarate dehydrogenase, encoded by SER33 [CAALFM_C112030WA].

Glucosinolate biosynthesis
- 2 NADPH + 2 oxygen + L-isoleucine <=> 3 H2O + 2 NADP(+) + CO2 + (Z)-2-methylbutanal oxime in the cytosol. L-isoleucine,NADPH:oxygen oxidoreductase (N-hydroxylating), no gene assigned.

1,2-propanediol biosynthesis from lactate (engineered)
- NADP(+) + 1,2-Propanediol <=> NADPH + (S)-lactaldehyde in the cytosol. Propane-1,2-diol:NAD+ 1-oxidoreductase, no gene assigned.

thiocyanate degradation II
- 2 H2O + thiocyanate <=> hydroxide + NH3 + carbonyl sulfide in the cytosol. thiocyanate aminohydrolase, no gene assigned.

Biosynthesis of type II polyketide products
- H2O + Tetrangulol => Tetrangomycin in the cytosol. rxn04485, no gene assigned.

L-arginine degradation XI
- urea + 2-keto-ornithine <=> H2O + 2-ketoarginine in the cytosol. rxn02327, no gene assigned.

arachidonate metabolites biosynthesis
- H2O + leukotriene-C4 <=> L-glutamate + Leukotriene D4 in the cytosol. (5-Glutamyl)-peptide:amino-acid 5-glutamyltransferase, no gene assigned.

TCA cycle IV (2-oxoglutarate decarboxylase)
- 2-oxoglutarate => CO2 + succinate semialdehyde in the cytosol. 2-Oxoglutarate carboxy-lyase, no gene assigned.

D-sorbitol biosynthesis I
- NADPH + D-glucose 6-phosphate => NADP(+) + D-Sorbitol 6-phosphate in the cytosol. D-Sorbitol 6-phosphate:NADP+ 1-oxidoreductase, no gene assigned.

2-deoxy-D-glucose 6-phosphate degradation
- H2O + 2-deoxy-D-glucose 6-phosphate <=> phosphate + 2-deoxy-D-glucose in the cytosol. 2-Deoxy-D-glucose 6-phosphate phosphohydrolase, no gene assigned.

ascorbate glutathione cycle
- H2O2 + L-ascorbate <=> 2 H2O + monodehydroascorbate in the cytosol. L-ascorbate peroxidase, no gene assigned.